Pathway: Streptomycin biosynthesis - Microbacterium sp. PAMC 28756
KEGG pathway mip00521
Organism: Microbacterium sp. PAMC 28756 (Prokaryotes > Bacteria > Actinomycetota > Microbacterium)
Projected from a reference pathway through KEGG orthologs, so not all of it need apply to this organism.
Class: Metabolism > Biosynthesis of other secondary metabolites

Streptomycin is an aminocyclitol-aminoglycoside antibiotic produced by Streptomyces griseus. Streptomycin consists of aminocyclitol (streptidine), 6-deoxyhexose (streptose), and N-methyl-L-glucosamine moieties, which are formed by independent biosynthetic pathways. All of the moieties are derived from D-glucose. The streptidine moiety is synthesized via myo-inositol, which is then oxidized at C-1 and transaminated to give scyllo-inosamine. After phosphorylation, the compound is transamidinated by arginine. The same procedure is repeated at the C-3 position. The streptose moiety is made from D-glucose via a dTDP-glucose pathway. The exact biosynthetic route for the N-methyl-L-glucosamine moiety is unknown, though the biosynthetic gene cluster have been proposed.

dTDP-L-Rha biosynthesis, Glc-1P => dTDP-L-Rha (module M00793, complete in this genome):
Step 1: D-Glucose 1-phosphate => dTDP-glucose. dTTP + D-Glucose 1-phosphate <=> Diphosphate + dTDP-glucose (R02328, EC 2.7.7.24). Catalysed by glucose-1-phosphate thymidylyltransferase: AXH82_12490.
Step 2: dTDP-glucose => dTDP-4-oxo-6-deoxy-D-glucose. dTDP-glucose <=> dTDP-4-oxo-6-deoxy-D-glucose + H2O (R06513, EC 4.2.1.46). Catalysed by dTDP-glucose 4,6-dehydratase: AXH82_12485.
Step 3: dTDP-4-oxo-6-deoxy-D-glucose <=> dTDP-4-dehydro-beta-L-rhamnose (R06514, EC 5.1.3.13). Catalysed by dTDP-4-dehydrorhamnose 3,5-epimerase/reductase: AXH82_12480.
Step 4: dTDP-4-dehydro-beta-L-rhamnose => dTDP-L-rhamnose. dTDP-L-rhamnose + NADP+ <=> dTDP-4-dehydro-beta-L-rhamnose + NADPH + H+ (R02777, EC 1.1.1.133). Catalysed by dTDP-4-dehydrorhamnose 3,5-epimerase/reductase: AXH82_12480.

Further reactions:
  D-Glucose 1-phosphate <=> D-Glucose 6-phosphate (R08639, EC 5.4.2.2). Catalysed by phosphoglucomutase: AXH82_04035.
  1D-myo-Inositol 3-phosphate => myo-Inositol. 1D-myo-Inositol 3-phosphate + H2O <=> myo-Inositol + Orthophosphate (R01187, EC 3.1.3.25). Catalysed by myo-inositol-1(or 4)-monophosphatase: AXH82_10350.
  myo-Inositol => 2,4,6/3,5-Pentahydroxycyclohexanone. myo-Inositol + NAD+ <=> 2,4,6/3,5-Pentahydroxycyclohexanone + NADH + H+ (R01183, EC 1.1.1.18). Catalysed by myo-inositol 2-dehydrogenase / D-chiro-inositol 1-dehydrogenase: AXH82_07705.
  D-Glucose => D-Glucose 6-phosphate. ATP + D-Glucose <=> ADP + D-Glucose 6-phosphate (R00299, EC 2.7.1.2). Catalysed by glucokinase: AXH82_04925; glucokinase: AXH82_13835, AXH82_11075, AXH82_07500, AXH82_06080, AXH82_08160.

Modules complete in this genome:
  dTDP-L-Rha biosynthesis, Glc-1P => dTDP-L-Rha (M00793)
